sbicolor_plastidial_model_noOrganellar (samseaver/omic_amn_mm): Citrate cycle (TCA cycle)
Organism: an organism or community that the file does not name
5 reactions and 8 genes.
The model file names no subsystems; reactions are grouped by the subsystem or pathway that their identifiers have in BiGG, VMH, KEGG or MetaCyc, so a group may be only a fragment of its pathway.

1. (S)-malate:NAD+ oxidoreductase, EC 1.1.1.299, 1.1.1.37
   NAD + L-Malate <=> Oxaloacetate + NADH + H+  (d0)
   Genes: Sobic.002G385700 or Sobic.007G137600

2. citrate hydro-lyase, EC 4.2.1.3, 4.2.1.4
   Citrate <=> cis-Aconitate + H2O  (d0)
   Genes: Sobic.007G068100 or Sobic.001G512800

3. 2-methylaconitate hydratase, EC 4.2.1.3
   D-threo-Isocitric acid <=> H2O + cis-Aconitate  (d0)
   Genes: Sobic.007G068100 or Sobic.001G512800

4. ATP:citrate oxaloacetate-lyase ((pro-3S)-CH2COO- ->acetyl-CoA), EC 2.3.3.8
   ATP + CoA + Citrate <=> ADP + Phosphate + Acetyl-CoA + Oxaloacetate  (cytosol)
   Genes: (Sobic.005G222200 or Sobic.008G132700) and Sobic.003G143700

5. (S)-Malate hydro-lyase, EC 4.2.1.2
   L-Malate <=> Fumarate + H2O  (cytosol)
   Genes: Sobic.001G378800